A KEGG organism pathway
Organism: Tolypothrix sp. PCC 7601 (Prokaryotes > Bacteria > Cyanobacteriota > Tolypothrix)
Derived from the reference map by orthology, which does not show that the pathway is active here.
Only part of this genome's gene assignments is listed here.

## Reaction sequence 1
1) IMP => Xanthosine 5'-phosphate. IMP + NAD+ + H2O <=> Xanthosine 5'-phosphate + NADH + H+ (R01130, EC 1.1.1.205). Catalysed by IMP dehydrogenase: HG267_12085.
2) Xanthosine 5'-phosphate => GMP. ATP + Xanthosine 5'-phosphate + Ammonia <=> AMP + Diphosphate + GMP (R01230, EC 6.3.5.2). Catalysed by GMP synthase (glutamine-hydrolysing): guaA (HG267_00545). Alternatively: ATP + Xanthosine 5'-phosphate + L-Glutamine + H2O <=> AMP + Diphosphate + GMP + L-Glutamate (R01231, EC 6.3.5.2). Catalysed by GMP synthase (glutamine-hydrolysing): guaA.
3) GMP <=> GDP. ATP + GMP <=> ADP + GDP (R00332, EC 2.7.4.8). Catalysed by guanylate kinase: gmk (HG267_22825).
4) GDP <=> GTP. ATP + GDP <=> ADP + GTP (R00330, EC 2.7.4.6). Catalysed by nucleoside-diphosphate kinase: ndk (HG267_10100).

## Reaction sequence 2
1) UMP <=> UDP. ATP + UMP <=> ADP + UDP (R00158, EC 2.7.4.22). Catalysed by uridylate kinase: HG267_18850.
2) UDP <=> UTP. ATP + UDP <=> ADP + UTP (R00156, EC 2.7.4.6). Catalysed by nucleoside-diphosphate kinase: ndk.
3) UTP => CTP. ATP + UTP + Ammonia <=> ADP + Orthophosphate + CTP (R00571, EC 6.3.4.2). Catalysed by CTP synthase: HG267_11800. Alternatively: ATP + UTP + L-Glutamine + H2O <=> ADP + Orthophosphate + CTP + L-Glutamate (R00573, EC 6.3.4.2). Catalysed by CTP synthase: HG267_11800.
4) CTP <=> CDP. ATP + CDP <=> ADP + CTP (R00570, EC 2.7.4.6). Catalysed by nucleoside-diphosphate kinase: ndk.

## Reaction sequence 3
1) IMP => N6-(1,2-Dicarboxyethyl)-AMP. GTP + IMP + L-Aspartate <=> GDP + Orthophosphate + N6-(1,2-Dicarboxyethyl)-AMP (R01135, EC 6.3.4.4). Catalysed by adenylosuccinate synthase: HG267_06320.
2) N6-(1,2-Dicarboxyethyl)-AMP => AMP. N6-(1,2-Dicarboxyethyl)-AMP <=> Fumarate + AMP (R01083, EC 4.3.2.2). Catalysed by adenylosuccinate lyase: HG267_10760.
3) AMP <=> ADP. ATP + AMP <=> 2 ADP (R00127, EC 2.7.4.3). Catalysed by adenylate kinase: HG267_04095, HG267_09720.
4) ADP <=> ATP. ATP + NDP <=> ADP + Nucleoside triphosphate (R00331, EC 2.7.4.6). Catalysed by nucleoside-diphosphate kinase: ndk.

## Reaction sequence 4 (genes listed for only part of it)
1) AMP => IMP. Reaction R00181.
2) IMP => Inosine. IMP + H2O <=> Inosine + Orthophosphate (R01126, EC 3.1.3.5). Catalysed by 5'/3'-nucleotidase: surE (HG267_20905), surE (HG267_29865).
3) From the substrate of step 1: AMP => Adenosine. AMP + H2O <=> Adenosine + Orthophosphate (R00183, EC 3.1.3.5). Catalysed by 5'/3'-nucleotidase: surE.
4) Adenosine => Inosine. Adenosine + H2O <=> Inosine + Ammonia (R01560, EC 3.5.4.4). Catalysed by adenosine deaminase: HG267_06330; purine-nucleoside/S-methyl-5'-thioadenosine phosphorylase / adenosine deaminase: pgeF (HG267_20000).
5) Inosine <=> Hypoxanthine. Inosine + Orthophosphate <=> Hypoxanthine + alpha-D-Ribose 1-phosphate (R01863, EC 2.4.2.1). Catalysed by purine-nucleoside/S-methyl-5'-thioadenosine phosphorylase / adenosine deaminase: pgeF.
6) Hypoxanthine => Xanthine. Hypoxanthine + NAD+ + H2O <=> Xanthine + NADH + H+ (R01768, EC 1.17.1.4). Catalysed by xanthine dehydrogenase YagR molybdenum-binding subunit: HG267_25075; xanthine dehydrogenase YagS FAD-binding subunit: HG267_25080.
7) Xanthine => Urate. Xanthine + NAD+ + H2O <=> Urate + NADH + H+ (R02103, EC 1.17.1.4). Catalysed by xanthine dehydrogenase YagR molybdenum-binding subunit: HG267_25075; xanthine dehydrogenase YagS FAD-binding subunit: HG267_25080.

## Reaction sequence 5 (genes listed for only part of it)
1) ADP => dADP. Reaction R02017.
2) dADP <=> dATP. ATP + dADP <=> ADP + dATP (R01137, EC 2.7.4.6). Catalysed by nucleoside-diphosphate kinase: ndk.
3) New starting compound: GDP => dGDP. Reaction R02019.
4) dGDP <=> dGTP. ATP + dGDP <=> ADP + dGTP (R01857, EC 2.7.4.6). Catalysed by nucleoside-diphosphate kinase: ndk.
5) New starting compound: CDP => dCDP. Reaction R02024.
6) dCDP <=> dCTP. ATP + dCDP <=> ADP + dCTP (R02326, EC 2.7.4.6). Catalysed by nucleoside-diphosphate kinase: ndk.
7) New starting compound: UDP <=> dUDP. Reaction R02018.
8) dUDP <=> dUTP. ATP + dUDP <=> ADP + dUTP (R02331, EC 2.7.4.6). Catalysed by nucleoside-diphosphate kinase: ndk.

## Reaction sequence 6 (genes listed for only part of it)
1) GMP => Guanosine. GMP + H2O <=> Guanosine + Orthophosphate (R01227, EC 3.1.3.5). Catalysed by 5'/3'-nucleotidase: surE.
2) Guanosine <=> Guanine. Guanosine + Orthophosphate <=> Guanine + alpha-D-Ribose 1-phosphate (R02147, EC 2.4.2.1). Catalysed by purine-nucleoside/S-methyl-5'-thioadenosine phosphorylase / adenosine deaminase: pgeF.
3) Guanine => Xanthine. Reaction R01676.
4) Xanthine => Urate. Reaction R02103 (HG267_25075, HG267_25080), as in step 7 of reaction sequence 4.

## Further reactions
  dTMP => dTDP. ATP + dTMP <=> ADP + dTDP (R02094, EC 2.7.4.9). Catalysed by dTMP kinase: HG267_05965, HG267_35655.
  dTDP <=> dTTP. ATP + dTDP <=> ADP + dTTP (R02093, EC 2.7.4.6). Catalysed by nucleoside-diphosphate kinase: ndk.
  Adenine <=> AMP. AMP + Diphosphate <=> Adenine + 5-Phospho-alpha-D-ribose 1-diphosphate (R00190, EC 2.4.2.7). Catalysed by adenine phosphoribosyltransferase: HG267_26750.
  dGMP => Deoxyguanosine. dGMP + H2O <=> Deoxyguanosine + Orthophosphate (R01968, EC 3.1.3.5). Catalysed by 5'/3'-nucleotidase: surE.
  dGMP <=> dGDP. ATP + dGMP <=> ADP + dGDP (R02090, EC 2.7.4.8). Catalysed by guanylate kinase: gmk.
  Cytosine => Uracil. Cytosine + H2O <=> Uracil + Ammonia (R00974, EC 3.5.4.1). Catalysed by cytosine/creatinine deaminase: HG267_06460.
  Uracil => UMP. UMP + Diphosphate <=> Uracil + 5-Phospho-alpha-D-ribose 1-diphosphate (R00966, EC 2.4.2.9). Catalysed by uracil phosphoribosyltransferase: upp (HG267_00595), upp (HG267_30405); pyrimidine operon attenuation protein / uracil phosphoribosyltransferase: pyrR (HG267_00730).
  UMP => Uridine. UMP + H2O <=> Uridine + Orthophosphate (R00963, EC 3.1.3.5). Catalysed by 5'/3'-nucleotidase: surE.
  Uridine => UMP. ATP + Uridine <=> ADP + UMP (R00964, EC 2.7.1.48). Catalysed by uridine kinase: HG267_32500.
  Uridine => UMP. GTP + Uridine <=> GDP + UMP (R00968, EC 2.7.1.48). Catalysed by uridine kinase: HG267_32500.
  Uridine <=> Uracil. Uridine + Orthophosphate <=> Uracil + alpha-D-Ribose 1-phosphate (R01876, EC 2.4.2.3). Catalysed by uridine phosphorylase: HG267_34885.
  CMP => Cytidine. CMP + H2O <=> Cytidine + Orthophosphate (R00511, EC 3.1.3.5). Catalysed by 5'/3'-nucleotidase: surE.
  Cytidine => CMP. ATP + Cytidine <=> ADP + CMP (R00513, EC 2.7.1.48). Catalysed by uridine kinase: HG267_32500.
  CMP <=> CDP. ATP + CMP <=> ADP + CDP (R00512, EC 2.7.4.25). Catalysed by pantoate ligase / CMP/dCMP kinase: HG267_35525.
  Cytidine => CMP. GTP + Cytidine <=> GDP + CMP (R00517, EC 2.7.1.48). Catalysed by uridine kinase: HG267_32500.
  dUMP => dUDP. ATP + dUMP <=> ADP + dUDP (R02098, EC 2.7.4.9). Catalysed by dTMP kinase: HG267_05965, HG267_35655.
  dUMP => Deoxyuridine. dUMP + H2O <=> Deoxyuridine + Orthophosphate (R02102, EC 3.1.3.5). Catalysed by 5'/3'-nucleotidase: surE.
  dCMP => Deoxycytidine. dCMP + H2O <=> Deoxycytidine + Orthophosphate (R01664, EC 3.1.3.5). Catalysed by 5'/3'-nucleotidase: surE.
  dCMP <=> dCDP. ATP + dCMP <=> ADP + dCDP (R01665, EC 2.7.4.25). Catalysed by pantoate ligase / CMP/dCMP kinase: HG267_35525.
  dCTP => dUTP. dCTP + H2O <=> dUTP + Ammonia (R02325, EC 3.5.4.13). Catalysed by dCTP deaminase: HG267_09730.
  dTMP => Thymidine. dTMP + H2O <=> Thymidine + Orthophosphate (R01569, EC 3.1.3.5). Catalysed by 5'/3'-nucleotidase: surE.
  dTTP => dTMP. dTTP + H2O <=> dTMP + Diphosphate (R11323, EC 3.6.1.-). Catalysed by nucleoside triphosphate pyrophosphatase: maf (HG267_07185).
  Adenosine <=> Adenine. Adenosine + Orthophosphate <=> Adenine + alpha-D-Ribose 1-phosphate (R01561, EC 2.4.2.1). Catalysed by purine-nucleoside/S-methyl-5'-thioadenosine phosphorylase / adenosine deaminase: pgeF.
  Xanthosine 5'-phosphate => Xanthosine. Xanthosine 5'-phosphate + H2O <=> Xanthosine + Orthophosphate (R02719, EC 3.1.3.5). Catalysed by 5'/3'-nucleotidase: surE.
  ATP => dATP. dATP + Thioredoxin disulfide + H2O <=> ATP + Thioredoxin (R02014, EC 1.17.4.2). Catalysed by ribonucleotide reductase, class II: nrdJ (HG267_20435).
  GTP => dGTP. dGTP + Thioredoxin disulfide + H2O <=> GTP + Thioredoxin (R02020, EC 1.17.4.2). Catalysed by ribonucleotide reductase, class II: nrdJ.
  UTP => UMP. UTP + H2O <=> UMP + Diphosphate (R00662, EC 3.6.1.-). Catalysed by nucleoside triphosphate pyrophosphatase: maf.
  UTP => dUTP. dUTP + Thioredoxin disulfide + H2O <=> UTP + Thioredoxin (R02023, EC 1.17.4.2). Catalysed by ribonucleotide reductase, class II: nrdJ.
  CTP => CMP. CTP + H2O <=> CMP + Diphosphate (R00515, EC 3.6.1.-). Catalysed by nucleoside triphosphate pyrophosphatase: maf.
  CTP => dCTP. dCTP + Thioredoxin disulfide + H2O <=> CTP + Thioredoxin (R02022, EC 1.17.4.2). Catalysed by ribonucleotide reductase, class II: nrdJ.
  XTP => Xanthosine 5'-phosphate. XTP + H2O <=> Xanthosine 5'-phosphate + Diphosphate (R02720, EC 3.6.1.66). Catalysed by XTP/dITP diphosphohydrolase: rdgB (HG267_11625).
  dIDP <=> dITP. ATP + dIDP <=> ADP + dITP (R03530, EC 2.7.4.6). Catalysed by nucleoside-diphosphate kinase: ndk.
  dITP => 2'-Deoxyinosine 5'-phosphate. dITP + H2O <=> 2'-Deoxyinosine 5'-phosphate + Diphosphate (R03531, EC 3.6.1.66). Catalysed by XTP/dITP diphosphohydrolase: rdgB.
  2'-Deoxyinosine 5'-phosphate => Deoxyinosine. 2'-Deoxyinosine 5'-phosphate + H2O <=> Deoxyinosine + Orthophosphate (R12958, EC 3.1.3.5). Catalysed by 5'/3'-nucleotidase: surE.
  IDP <=> ITP. ATP + IDP <=> ADP + ITP (R00722, EC 2.7.4.6). Catalysed by nucleoside-diphosphate kinase: ndk.
  dAMP <=> dADP. ATP + dAMP <=> ADP + dADP (R01547, EC 2.7.4.3). Catalysed by adenylate kinase: HG267_04095, HG267_09720.
  dAMP => Deoxyadenosine. dAMP + H2O <=> Deoxyadenosine + Orthophosphate (R02088, EC 3.1.3.5). Catalysed by 5'/3'-nucleotidase: surE.
  Deoxyadenosine => Deoxyinosine. Deoxyadenosine + H2O <=> Deoxyinosine + Ammonia (R02556, EC 3.5.4.4). Catalysed by adenosine deaminase: HG267_06330.

Name of this pathway: Nucleotide metabolism - Tolypothrix sp. PCC 7601
KEGG pathway toi01232
Class: Pathway map

## Modules complete in this genome
  Adenine ribonucleotide biosynthesis, IMP => ADP,ATP (M00049)
  Guanine ribonucleotide biosynthesis, IMP => GDP,GTP (M00050)
  Pyrimidine ribonucleotide biosynthesis, UMP => UDP/UTP,CDP/CTP (M00052)
